Path2Models BMID000000141037: Tropane, piperidine and pyridine alkaloid biosynthesis
Organism: Acidothermus cellulolyticus (strain ATCC 43068 / 11B)
2 reactions and 3 genes.
The model assigns no subsystems; reactions are grouped by the KEGG pathway of their KEGG reaction, so a group may be only a fragment of its pathway. Arrows are two-way because the pipeline did not curate directions.

reaction | equation | compartment | EC | gene rule | PMID
MNXR32168_i: L-Phenylalanine:2-oxoglutarate aminotransferase | 2-oxoglutarate + L-phenylalanine <-> keto-phenylpyruvate + L-glutamate | intracellular | 2.6.1.1, 2.6.1.24, 2.6.1.42, 2.6.1.5, 2.6.1.57, 2.6.1.58, 2.6.1.60, 2.6.1.7, 2.6.1.9 | Acel_0035 or Acel_1059 or MetaCyc_GIXW_303_MONOMER | -
MNXR8072_i: L-phenylalanine:pyruvate aminotransferase | pyruvate + L-phenylalanine <-> keto-phenylpyruvate + L-alanine zwitterion | intracellular | 2.6.1.58 | Acel_0035 or Acel_1059 | -